GCF_009874205.1 (pascalaldo/bigg_models_data): Transport of unknown mechanism
Organism: an organism or community that the file does not name
3 reactions.
The model file names no subsystems; reactions are grouped by the subsystem or pathway that their identifiers have in BiGG, VMH, KEGG or MetaCyc, so a group may be only a fragment of its pathway.

1. DH23t
   2,3-Dihydroxybenzoate [cytosol] + H+ [cytosol] => 2,3-dihydroxybenzoate [extracellular space]

Boundary reactions, cytosol, both ways: Biotin.

Boundary reactions, extracellular space, leaves the system: Hydroxylamine.